Glycine, serine and threonine metabolism in Afipia carboxidovorans OM5
Subsystem of KBase model GCF_000218565.1, a genome-scale metabolic model of Afipia carboxidovorans OM5. It holds 21 reactions and 23 genes.
The model file names no subsystems; reactions are grouped by the subsystem or pathway that their identifiers have in BiGG, VMH, KEGG or MetaCyc, so a group may be only a fragment of its pathway.

1. ATP:L-aspartate 4-phosphotransferase, EC 2.7.2.4
   ATP + L-Aspartate ⇌ ADP + 4-Phospho-L-aspartate  (cytosol)
   Genes: OCA5_RS02090

2. L-Aspartate-4-semialdehyde:NADP+ oxidoreductase (phosphorylating), EC 1.2.1.11
   NADPH + H+ + 4-Phospho-L-aspartate → NADP + Phosphate + L-Aspartate4-semialdehyde  (cytosol)
   Genes: OCA5_RS01205

3. L-Homoserine:NAD+ oxidoreductase, EC 1.1.1.3
   NAD + L-Homoserine ⇌ NADH + H+ + L-Aspartate4-semialdehyde  (cytosol)
   Genes: OCA5_RS10110

4. L-Homoserine:NADP+ oxidoreductase, EC 1.1.1.3
   NADP + L-Homoserine ⇌ NADPH + H+ + L-Aspartate4-semialdehyde  (cytosol)
   Genes: OCA5_RS10110

5. ATP:(R)-glycerate 3-phosphotransferase, EC 2.7.1.31
   ATP + Glycerate ⇌ ADP + H+ + 3-Phosphoglycerate  (cytosol)
   Genes: OCA5_RS03465

6. 3-Phospho-D-glycerate:NAD+ 2-oxidoreductase, EC 1.1.1.95
   NAD + 3-Phosphoglycerate ⇌ NADH + H+ + 3-Phosphonooxypyruvate  (cytosol)
   Genes: OCA5_RS02345 and OCA5_RS00760 and OCA5_RS04790 and OCA5_RS02945

7. 3-Phosphoserine:2-oxoglutarate aminotransferase, EC 2.6.1.52
   2-Oxoglutarate + phosphoserine ⇌ L-Glutamate + 3-Phosphonooxypyruvate  (cytosol)
   Genes: OCA5_RS04785

8. glycine:oxygen oxidoreductase (deaminating), EC 1.4.3.19, 1.4.3.2, 1.4.3.3
   H2O + O2 + Glycine → NH3 + H2O2 + Glyoxalate  (cytosol)
   Genes: OCA5_RS14725 and OCA5_RS05380

9. D-Glycerate:NADP+ 2-oxidoreductase, EC 1.1.1.79, 1.1.1.81
   NADP + Glycerate ⇌ NADPH + H+ + Hydroxypyruvate  (cytosol)
   Genes: OCA5_RS00200

10. D-Glycerate:NAD+ 2-oxidoreductase, EC 1.1.1.26, 1.1.1.29, 1.1.1.81
   NAD + Glycerate ⇌ NADH + H+ + Hydroxypyruvate  (cytosol)
   Genes: OCA5_RS00200

11. ATP:L-homoserine O-phosphotransferase, EC 2.7.1.39
   ATP + L-Homoserine ⇌ ADP + H+ + O-Phospho-L-homoserine  (cytosol)
   Genes: OCA5_RS03975

12. O-phospho-L-homoserine phosphate-lyase (adding water;L-threonine-forming), EC 4.2.3.1, 4.2.99.2
   H2O + O-Phospho-L-homoserine → Phosphate + L-Threonine  (cytosol)
   Genes: OCA5_RS16345

13. L-threonine ammonia-lyase (2-oxobutanoate-forming), EC 4.3.1.19
   L-Threonine → NH3 + 2-Oxobutyrate  (cytosol)

14. O-phospho-L-serine phosphohydrolase, EC 3.1.3.3
   H2O + phosphoserine → Phosphate + L-Serine  (cytosol)
   Genes: OCA5_RS13565

15. 5,10-Methylenetetrahydrofolate:glycine hydroxymethyltransferase, EC 2.1.2.1
   H2O + Glycine + 5-10-Methylenetetrahydrofolate ⇌ L-Serine + Tetrahydrofolate  (cytosol)
   Genes: OCA5_RS10850

16. L-serine hydro-lyase [adding 1-C-(indol-3-yl)glycerol 3-phosphate; L-tryptophan and glyceraldehyde-3-phosphate-forming], EC 4.2.1.20
   L-Serine + Indoleglycerol phosphate → H2O + L-Tryptophan + Glyceraldehyde3-phosphate  (cytosol)
   Genes: OCA5_RS00285 and OCA5_RS00280

17. S-aminomethyldihydrolipoylprotein:(6S)-tetrahydrofolate aminomethyltransferase (ammonia-forming), EC 2.1.2.10
   Tetrahydrofolate + S-Aminomethyldihydrolipoylprotein → NH3 + 5-10-Methylenetetrahydrofolate + Dihydrolipolprotein  (cytosol)
   Genes: OCA5_RS12870 and OCA5_RS12865

18. dihydrolipoylprotein:NAD+ oxidoreductase, EC 1.8.1.4
   NAD + Dihydrolipolprotein ⇌ NADH + H+ + Lipoylprotein  (cytosol)
   Genes: (OCA5_RS12870 and OCA5_RS12875) or OCA5_RS12870

19. glycine:lipoylprotein oxidoreductase (decarboxylating and acceptor-aminomethylating), EC 1.4.4.2
   Glycine + H+ + Lipoylprotein → CO2 + S-Aminomethyldihydrolipoylprotein  (cytosol)
   Genes: OCA5_RS12875

20. Succinyl-CoA:glycine C-succinyl-transferase(decarboxylating), EC 2.3.1.37
   Glycine + H+ + Succinyl-CoA → CoA + CO2 + 5-Aminolevulinate  (cytosol)
   Genes: OCA5_RS16280

21. choline dehydrogenase, EC 1.1.1.1
   NAD + Choline ⇌ NADH + H+ + Betaine aldehyde  (cytosol)
   Genes: OCA5_RS06685

Genes: OCA5_RS12870, OCA5_RS12875, OCA5_RS02090, OCA5_RS03465, OCA5_RS10850, OCA5_RS14725, OCA5_RS05380, OCA5_RS10110, OCA5_RS01205, OCA5_RS00200, OCA5_RS03975, OCA5_RS13565, OCA5_RS16345, OCA5_RS16280, OCA5_RS02345, OCA5_RS00760, OCA5_RS04790, OCA5_RS02945, OCA5_RS12865, OCA5_RS06685, OCA5_RS00285, OCA5_RS00280, OCA5_RS04785